One subsystem of Path2Models BMID000000140677, a genome-scale metabolic model of Nostoc azollae (strain 0708): 18 reactions and 26 genes.
The model assigns no subsystems; reactions are grouped by the KEGG pathway of their KEGG reaction, so a group may be only a fragment of its pathway. Arrows are two-way because the pipeline did not curate directions.

1. Succinate:CoA ligase (ADP-forming), EC 6.2.1.4, 6.2.1.5
   ADP + phosphate + succinyl-CoA(5-) <-> CoA + succinate(2-) + ATP  (intracellular)
   Genes: Aazo_1151 or Aazo_1152

2. Succinate:(acceptor) oxidoreductase, EC 1.3.5.1, 1.3.99.1
   H(+) + succinate(2-) + FAD <-> H(+) + FADH2 + fumarate(2-)  (intracellular)
   Genes: Aazo_0058 or Aazo_1206

3. succinyl-CoA:malate CoA-transferase, EC 2.8.3.-
   succinyl-CoA(5-) + (S)-malate <-> (S)-malyl-CoA + succinate(2-)  (intracellular)
   Genes: Aazo_1151 or Aazo_1152

4. isocitrate hydro-lyase (cis-aconitate-forming), EC 4.2.1.3
   H2O + cis-aconitate(3-) <-> isocitrate(3-)  (intracellular)
   Genes: Aazo_3996

5. Isocitrate:NADP+ oxidoreductase (decarboxylating), EC 1.1.1.42
   CO(2) + 2-oxoglutarate + NADPH <-> NADP(+) + isocitrate(3-)  (intracellular)
   Genes: Aazo_1215

6. 5,10-methylenetetrahydrofolate:NADP+ oxidoreductase, EC 1.5.1.5
   (6R)-5,10-methylenetetrahydrofolate + NADP(+) <-> (6R)-5,10-methenyltetrahydrofolate + NADPH  (intracellular)
   Genes: Aazo_1506

7. 5,10-Methenyltetrahydrofolate 5-hydrolase (decyclizing), EC 3.5.4.9, 6.3.4.3
   H2O + (6R)-5,10-methenyltetrahydrofolate <-> H(+) + 10-formyltetrahydrofolate(2-)  (intracellular)
   Genes: Aazo_1506

8. Formate:tetrahydrofolate ligase (ADP-forming), EC 3.5.4.9, 6.3.4.3
   ATP + formate + (6S)-5,6,7,8-tetrahydrofolate <-> 10-formyltetrahydrofolate(2-) + ADP + phosphate  (intracellular)
   Genes: Aazo_0039 or Aazo_0975 or Aazo_3178

9. citrate hydro-lyase (cis-aconitate-forming), EC 4.2.1.3, 4.2.1.4
   H2O + cis-aconitate(3-) <-> citrate  (intracellular)
   Genes: Aazo_3996

10. acetyl-CoA:oxaloacetate C-acetyltransferase [(pro-S)-carboxymethyl-forming, ADP-phosphorylating], EC 2.3.3.8, 4.1.3.6
   CoA + citrate + ATP <-> acetyl-CoA(4-) + oxaloacetate + ADP + phosphate  (intracellular)
   Genes: Aazo_0404

11. Acetate:CoA ligase (AMP-forming), EC 6.2.1.1
   diphosphate(3-) + AMP + acetyl-CoA(4-) <-> CoA + acetate + ATP  (intracellular)
   Genes: Aazo_5037

12. ATP:acetate phosphotransferase, EC 2.7.2.1, 2.7.2.15
   acetyl phosphate(2-) + ADP <-> acetate + ATP  (intracellular)
   Genes: Aazo_0354

13. Acetyl-CoA:carbon-dioxide ligase (ADP-forming), EC 6.4.1.2
   H(+) + malonyl-CoA(5-) + ADP + phosphate <-> acetyl-CoA(4-) + ATP + bicarbonate  (intracellular)
   Genes: Aazo_0051 or Aazo_0809 or Aazo_0969 or Aazo_3369

14. pyruvate:ferredoxin 2-oxidoreductase (CoA-acetylating), EC 1.2.7.-, 1.2.7.1
   H(+) + CO(2) + reduced ferredoxin + acetyl-CoA(4-) <-> CoA + oxidized ferredoxin + pyruvate  (intracellular)
   Genes: Aazo_0099 or Aazo_1439 or Aazo_2058 or Aazo_4540

15. 2-oxoglutarate:ferredoxin oxidoreductase (decarboxylating), EC 1.2.7.3
   2 H(+) + CO(2) + 2 reduced ferredoxin + succinyl-CoA(5-) <-> CoA + 2 oxidized ferredoxin + 2-oxoglutarate  (intracellular)
   Genes: Aazo_0099

16. ATP:pyruvate,water phosphotransferase, EC 2.7.9.2
   H2O + pyruvate + ATP <-> 2 H(+) + AMP + phosphoenolpyruvate + phosphate  (intracellular)
   Genes: Aazo_0133 or Aazo_1774 or Aazo_2208

17. phosphate:oxaloacetate carboxy-lyase (adding phosphate;phosphoenolpyruvate-forming), EC 4.1.1.31
   H(+) + oxaloacetate + phosphate <-> CO(2) + H2O + phosphoenolpyruvate  (intracellular)
   Genes: Aazo_1696

18. 5-methyltetrahydrofolate:NAD+ oxidoreductase, EC 1.5.1.20
   H(+) + NADH(2-) + (6R)-5,10-methylenetetrahydrofolate <-> 5-methyltetrahydrofolate(2-) + NAD(+)  (intracellular)
   Genes: Aazo_4669

Genes: Aazo_5037, Aazo_1151, Aazo_1152, Aazo_3996, Aazo_0354, Aazo_1215, Aazo_1696, Aazo_0133, Aazo_1774, Aazo_2208, Aazo_0051, Aazo_0809, Aazo_0969, Aazo_3369, Aazo_0058, Aazo_1206, Aazo_4669, Aazo_1506, Aazo_0039, Aazo_0975, Aazo_3178, Aazo_0099, Aazo_1439, Aazo_2058, Aazo_4540, Aazo_0404

Subsystem: Carbon fixation pathways in prokaryotes